One subsystem of AGORA2 Klebsiella pneumoniae VAKPC309, a genome-scale metabolic model of Klebsiella pneumoniae VAKPC309, version 2.01: 32 reactions and 19 genes.
Reactions are grouped by the subsystem they have in other AGORA2 strains.

- ADP [cytoplasm] + 4 H+ [periplasm] + phosphate [cytoplasm] → ATP [cytoplasm] + H2O [cytoplasm] + 3 H+ [cytoplasm]. ATP synthase (four protons for one ATP), periplasmatic, no gene assigned.
- 2 H+ [cytoplasm] + 0.5 O2 [cytoplasm] + Ubiquinol-8 [cytoplasm] → H2O [cytoplasm] + 2 H+ [periplasm] + Ubiquinone-8 [cytoplasm]. cytochrome oxidase bd (ubiquinol-8: 2 protons), periplasmatic, no gene assigned.
- Formate [cytoplasm] + 3 H+ [cytoplasm] + Ubiquinone-8 [cytoplasm] → CO2 [cytoplasm] + 2 H+ [periplasm] + Ubiquinol-8 [cytoplasm]. formate dehydrogenase (quinone-8: 2 protons), periplasmatic, no gene assigned.
- Reduced FMN + Isethionic acid + O2 → FMN + glycolaldehyde + H2O + H+ + Sulfite in the cytoplasm. FMNH2-dependent monooxygenase (EC 1.14.14.5), encoded by HK50_RS12430 or WP_002915347.1 or HK50_RS25975 or HK50_RS04335 or WP_004151832.1 or WP_002898293.1.
- Reduced FMN + methanesulfonate + O2 → formaldehyde + FMN + H2O + H+ + Sulfite in the cytoplasm. FMNH2-dependent monooxygenase (methanesulfonate) (EC 1.14.14.34, 1.14.14.5, 1.14.14.), encoded by WP_002898293.1 or WP_004151832.1 or HK50_RS04335 or HK50_RS25975 or WP_002915347.1 or HK50_RS12430.
- ethanesulfonate + Reduced FMN + O2 → Acetaldehyde + FMN + H2O + H+ + Sulfite in the cytoplasm. FMNH2-dependent monooxygenase (ethanesulfonate), encoded by WP_002898293.1 or WP_004151832.1 or HK50_RS04335 or HK50_RS25975 or HK50_RS12430 or WP_002915347.1.
- butanesulfonate + Reduced FMN + O2 → Butanal + FMN + H2O + H+ + Sulfite in the cytoplasm. FMNH2-dependent monooxygenase (butanesulfonate) (EC 1.14.14.5), encoded by WP_004151832.1 or WP_002898293.1 or HK50_RS04335 or HK50_RS25975 or WP_002915347.1 or HK50_RS12430.
- Reduced FMN + hexanesulfonate + O2 → FMN + H2O + H+ + hexanal + Sulfite in the cytoplasm. FMN-dependent monooxygenase (hexanesulfonate), encoded by WP_002915347.1 or HK50_RS12430 or WP_004151832.1 or WP_002898293.1 or HK50_RS04335 or HK50_RS25975.
- Reduced FMN + O2 + sulfoacetate → FMN + glyoxylate + H2O + H+ + Sulfite in the cytoplasm. FMNH2-dependent monooxygenase (sulfoacetate), encoded by HK50_RS25975 or HK50_RS04335 or WP_004151832.1 or WP_002898293.1 or WP_002915347.1 or HK50_RS12430.
- 2 Fe2+ + H+ + NAD+ ⇌ 2 Fe3+ + NADH in the cytoplasm. Fe2 NAD oxidoreductase, encoded by HK50_RS04030.
- H+ + NADH + Riboflavin → NAD+ + Reduced riboflavin in the cytoplasm. flavin reductase (NAD) (EC 1.5.1.36, 1.5.1.41), encoded by HK50_RS23425.
- Reduced ferredoxin + NADP+ → Oxidized ferredoxin + H+ + NADPH in the cytoplasm. frdo (EC 1.18.1.2), encoded by WP_002898475.1 or WP_002922904.1 or HK50_RS01055.
- Hydrogen [cytoplasm] + 2 H+ [cytoplasm] + Ubiquinone-8 [cytoplasm] → 2 H+ [periplasm] + Ubiquinol-8 [cytoplasm]. hydrogenase (ubiquinone-8: 2 protons), periplasmatic, no gene assigned.
- H+ + NADH + Ubiquinone-8 → NAD+ + Ubiquinol-8 in the cytoplasm. NADH dehydrogenase (ubiquinone-8 ) (EC 1.6.5.3), encoded by WP_002900778.1 or HK50_RS18710.
- 4.5 H+ [cytoplasm] + NADH [cytoplasm] + Ubiquinone-8 [cytoplasm] → 3.5 H+ [periplasm] + NAD+ [cytoplasm] + Ubiquinol-8 [cytoplasm]. NADH dehydrogenase (ubiquinone-8 & 3.5 protons), periplasmatic, no gene assigned.
- 2 H+ [cytoplasm] + Nitrate [cytoplasm] + Ubiquinol-8 [cytoplasm] → H2O [cytoplasm] + 2 H+ [periplasm] + Nitrite [cytoplasm] + Ubiquinone-8 [cytoplasm]. Nitrate reductase (Ubiquinol-8), periplasmatic, no gene assigned.
- 5 H+ + 3 NADH + Nitrite → 2 H2O + 3 NAD+ + Ammonium in the cytoplasm. nitrite Reductase (NADH) (EC 1.7.1.15), encoded by 1284832.3.1137_49.peg or 1284832.3.899_50.peg.
- 5 H+ + 3 NADPH + Nitrite → 2 H2O + 3 NADP+ + Ammonium in the cytoplasm. Nitrite reductase (NADP) (EC 1.7.1.4), encoded by 1284832.3.1137_49.peg or 1284832.3.899_50.peg.
- Glycerol 3-phosphate + Chinone ⇌ Dihydroxyacetone phosphate + Hydroquinone in the cytoplasm. sn-glycerol 3-phosphate:quinone oxidoreductase, encoded by WP_002920554.1.
- 4 H+ [cytoplasm] + Menaquinol 8 [cytoplasm] + 0.5 O2 [cytoplasm] → H2O [cytoplasm] + 4 H+ [periplasm] + Menaquinone 8 [cytoplasm]. Cytochrome oxidase, proton pump (Menaquinol), periplasmatic, no gene assigned.
- H+ + Menaquinone 8 + NADH → Menaquinol 8 + NAD+ in the cytoplasm. NADH dehydrogenase (menaquinone-8 & 0 protons) (EC 1.6.5.3), encoded by HK50_RS18710 or WP_002900778.1.
- 2 H+ [cytoplasm] + Menaquinol 8 [cytoplasm] + 0.5 O2 [cytoplasm] → H2O [cytoplasm] + 2 H+ [periplasm] + Menaquinone 8 [cytoplasm]. cytochrome oxidase bd (menaquinol-8: 2 protons), periplasmatic, no gene assigned.
- 3 H+ [cytoplasm] + Menaquinone 8 [cytoplasm] + NADH [cytoplasm] → 2 H+ [periplasm] + Menaquinol 8 [cytoplasm] + NAD+ [cytoplasm]. NADH dehydrogenase (menaquinone-8 & 2 protons), periplasmatic, no gene assigned.
- Dimethyl sulfoxide + Menaquinol 8 → Dimethyl sulfide + H2O + Menaquinone 8 in the cytoplasm. Dimethyl sulfoxide reductase (Menaquinol 8) (EC 1.8.5.3), encoded by (HK50_RS07430 or HK50_RS07435) and unknown gene and HK50_RS09420.
- Dimethyl sulfoxide [periplasm] + Menaquinol 8 [cytoplasm] → Dimethyl sulfide [periplasm] + H2O [periplasm] + Menaquinone 8 [cytoplasm]. Dimethyl sulfoxide reductase (Menaquinol), periplasmatic, no gene assigned.
- 2 H+ [cytoplasm] + Menaquinol 8 [cytoplasm] + Nitrate [cytoplasm] → H2O [cytoplasm] + 2 H+ [periplasm] + Menaquinone 8 [cytoplasm] + Nitrite [cytoplasm]. Nitrate reductase (Menaquinol-8), periplasmatic, no gene assigned.
- H+ + Menaquinol 8 + Trimethylamine N-oxide → H2O + Menaquinone 8 + trimethylamine in the cytoplasm. Trimethylamine N-oxide reductase (menaquinol 8) (EC 1.6.6.9), encoded by (HK50_RS07430 or HK50_RS07435) and HK50_RS09420 and unknown gene.
- 2-Demethylmenaquinol 8 + Dimethyl sulfoxide → 2-Demethylmenaquinone 8 + Dimethyl sulfide + H2O in the cytoplasm. Dimethyl sulfoxide reductase (Demethylmenaquinol 8) (EC 1.8.5.3), encoded by (HK50_RS07435 or HK50_RS07430) and HK50_RS09420 and unknown gene.
- 2-Demethylmenaquinone 8 [cytoplasm] + 3.8 H+ [cytoplasm] + NADH [cytoplasm] → 2-Demethylmenaquinol 8 [cytoplasm] + 2.8 H+ [periplasm] + NAD+ [cytoplasm]. NADH dehydrogenase (demethylmenaquinone-8 & 2.8 protons), periplasmatic, no gene assigned.
- 2-Demethylmenaquinol 8 [cytoplasm] + Dimethyl sulfoxide [periplasm] → 2-Demethylmenaquinone 8 [cytoplasm] + Dimethyl sulfide [periplasm] + H2O [periplasm]. Dimethyl sulfoxide reductase (2-demethylmenaquinone), periplasmatic, no gene assigned.
- 2-Demethylmenaquinone 8 + H+ + NADH → 2-Demethylmenaquinol 8 + NAD+ in the cytoplasm. NADH dehydrogenase (demethylmenaquinone-8 & 0 protons) (EC 1.6.5.3), encoded by WP_002900778.1 or HK50_RS18710.
- 2-Demethylmenaquinol 8 + H+ + Trimethylamine N-oxide → 2-Demethylmenaquinone 8 + H2O + trimethylamine in the cytoplasm. Trimethylamine N-oxide reductase (demethylmenaquinol 8) (EC 1.6.6.9), encoded by HK50_RS09420 and unknown gene and (HK50_RS07435 or HK50_RS07430).

Subsystem: Respiration